One subsystem of SR_LR (itsamit/BovineGut), a genome-scale metabolic model of an organism or community that the file does not name: 5 reactions and 4 genes.
The model file names no subsystems; reactions are grouped by the subsystem or pathway that their identifiers have in BiGG, VMH, KEGG or MetaCyc, so a group may be only a fragment of its pathway.

1. ammonia NAD plus oxidoreductase, EC 1.7.1.10, 1.7.99.1
   H2O + NAD + NH3 ⇌ Hydroxylamine + NADH + 2 H+  (c0sr)
   Genes: fig|6666666.1104745.peg.2018

2. ammonia:ferricytochrome-c oxidoreductase, EC 1.7.2.2
   2 H2O + NH3 + 6 Cytochrome c3+ ⇌ Nitrite + 8 H+ + 6 Cytochrome c2+  (c0sr)
   Genes: fig|6666666.1104745.peg.2091

3. reduced ferredoxin:dinitrogen oxidoreductase (ATP-hydrolysing), EC 1.18.6.1
   N2 + 16 H2O + 16 ATP + 8 Reducedferredoxin ⇌ 16 ADP + 16 Phosphate + 2 NH3 + 6 H+ + 8 Oxidizedferredoxin + H2  (c0sr)
   Genes: fig|6666666.1104745.peg.1327

4. nitrite NADP plus oxidoreductase, EC 1.7.1.2, 1.7.1.3
   Nitrite + H2O + NADP ⇌ Nitrate + NADPH + H+  (c0lr)
   Genes: fig|6666666.1104740.peg.1861

5. reduced ferredoxin:dinitrogen oxidoreductase (ATP-hydrolysing), EC 1.18.6.1
   16 ATP + N2 + 8 Reducedferredoxin + 16 H2O ⇌ 16 ADP + 16 Phosphate + 2 NH3 + 6 H+ + 8 Oxidizedferredoxin  (c0lr)

Subsystem: Nitrogen metabolism